A KEGG organism pathway
Organism: Rhizobium favelukesii (Prokaryotes > Bacteria > Alphaproteobacteria > Rhizobium) (part 5 of 9)
Derived from the reference map by orthology, which does not show that the pathway is active here.

Reaction sequence 74 (genes listed for only part of it):
Step 6: 2-Polyprenyl-6-methoxyphenol <=> 2-Methoxy-6-all-trans-polyprenyl-1,4-benzoquinol. 2-Polyprenyl-6-methoxyphenol + Oxygen <=> 2-Methoxy-6-all-trans-polyprenyl-1,4-benzoquinol + H2O (R12658, EC 1.14.13.-). Catalysed by 2-octaprenyl-6-methoxyphenol hydroxylase: ubiF (LPU83_2530), LPU83_4007.
Step 7: 2-Methoxy-6-all-trans-polyprenyl-1,4-benzoquinol <=> 5-Methoxy-2-methyl-3-(all-trans-polyprenyl)benzene-1,4-diol. S-Adenosyl-L-methionine + 2-Methoxy-6-all-trans-polyprenyl-1,4-benzoquinol <=> S-Adenosyl-L-homocysteine + 5-Methoxy-2-methyl-3-(all-trans-polyprenyl)benzene-1,4-diol (R09737, EC 2.1.1.201). Catalysed by demethylmenaquinone methyltransferase / 2-methoxy-6-polyprenyl-1,4-benzoquinol methylase: ubiE (LPU83_0436).
Step 8: 5-Methoxy-2-methyl-3-(all-trans-polyprenyl)benzene-1,4-diol <=> 3-Demethylubiquinol. Reaction R12067. No gene is listed for this step.
Step 9: 3-Demethylubiquinol <=> Ubiquinol. S-Adenosyl-L-methionine + 3-Demethylubiquinol <=> S-Adenosyl-L-homocysteine + Ubiquinol (R12657, EC 2.1.1.64). Catalysed by 2-polyprenyl-6-hydroxyphenyl methylase / 3-demethylubiquinone-9 3-methyltransferase: ubiG1.

Reaction sequence 75 (genes listed for only part of it):
Step 1: D-Erythrose 4-phosphate <=> 4-Phospho-D-erythronate. Reaction R01825. No gene is listed for this step.
Step 2: 4-Phospho-D-erythronate <=> 2-Oxo-3-hydroxy-4-phosphobutanoate. Reaction R04210. No gene is listed for this step.
Step 3: 2-Oxo-3-hydroxy-4-phosphobutanoate <=> O-Phospho-4-hydroxy-L-threonine. O-Phospho-4-hydroxy-L-threonine + 2-Oxoglutarate <=> 2-Oxo-3-hydroxy-4-phosphobutanoate + L-Glutamate (R05085, EC 2.6.1.52). Catalysed by phosphoserine aminotransferase: serC.
Step 4: O-Phospho-4-hydroxy-L-threonine <=> 2-Amino-3-oxo-4-phosphonooxybutyrate. O-Phospho-4-hydroxy-L-threonine + NAD+ <=> 2-Amino-3-oxo-4-phosphonooxybutyrate + NADH + H+ (R05681, EC 1.1.1.262). Catalysed by 4-hydroxythreonine-4-phosphate dehydrogenase: pdxA1 (LPU83_1406).
Step 5: 2-Amino-3-oxo-4-phosphonooxybutyrate <=> 3-Amino-2-oxopropyl phosphate. 2-Amino-3-oxo-4-phosphonooxybutyrate <=> 3-Amino-2-oxopropyl phosphate + CO2 (R07406, EC 1.1.1.262). Catalysed by 4-hydroxythreonine-4-phosphate dehydrogenase: pdxA1.
Step 6: 3-Amino-2-oxopropyl phosphate <=> Pyridoxine phosphate. 3-Amino-2-oxopropyl phosphate + 1-Deoxy-D-xylulose 5-phosphate <=> Pyridoxine phosphate + Orthophosphate + 2 H2O (R05838, EC 2.6.99.2). Catalysed by pyridoxine 5-phosphate synthase: pdxJ (LPU83_2660).
Step 7: Pyridoxine phosphate <=> Pyridoxal phosphate. Pyridoxine phosphate + Oxygen <=> Hydrogen peroxide + Pyridoxal phosphate (R00278, EC 1.4.3.5). Catalysed by pyridoxamine 5'-phosphate oxidase: pdxH (LPU83_1043).

Reaction sequence 76 (genes listed for only part of it):
Step 1: Sulfur-carrier protein <=> Adenylyl-[sulfur-carrier protein]. Reaction R07459. No gene is listed for this step.
Step 2: Adenylyl-[sulfur-carrier protein] <=> Thiocarboxy-[sulfur-carrier protein]. Reaction R07461. No gene is listed for this step.
Step 3: New starting compound: Glycine <=> Iminoglycine. Glycine + Oxygen <=> Iminoglycine + Hydrogen peroxide (R07463, EC 1.4.3.19). Catalysed by glycine oxidase: goxB (LPU83_3048), LPU83_4033.
Step 4: 1-Deoxy-D-xylulose 5-phosphate + Iminoglycine + Thiocarboxy-[sulfur-carrier protein] <=> 2-[(2R,5Z)-2-Carboxy-4-methylthiazol-5(2H)-ylidene]ethyl phosphate. 1-Deoxy-D-xylulose 5-phosphate + Iminoglycine + Thiocarboxy-[sulfur-carrier protein] <=> 2-[(2R,5Z)-2-Carboxy-4-methylthiazol-5(2H)-ylidene]ethyl phosphate + Sulfur-carrier protein + 2 H2O (R10247, EC 2.8.1.10). Catalysed by thiazole synthase: thiG (LPU83_4035).
Step 5: 2-[(2R,5Z)-2-Carboxy-4-methylthiazol-5(2H)-ylidene]ethyl phosphate <=> 2-(2-Carboxy-4-methylthiazol-5-yl)ethyl phosphate. Reaction R09977. No gene is listed for this step.
Step 6: New starting compound: Aminoimidazole ribotide <=> 4-Amino-2-methyl-5-(phosphooxymethyl)pyrimidine. Aminoimidazole ribotide + S-Adenosyl-L-methionine <=> 4-Amino-2-methyl-5-(phosphooxymethyl)pyrimidine + 5'-Deoxyadenosine + L-Methionine + Formate + CO (R03472, EC 4.1.99.17). Catalysed by phosphomethylpyrimidine synthase: thiC (LPU83_4032).
Step 7: 4-Amino-2-methyl-5-(phosphooxymethyl)pyrimidine <=> 4-Amino-5-hydroxymethyl-2-methylpyrimidine diphosphate. Reaction R04509 (thiD), as in step 3 of reaction sequence 43.
Step 8: 4-Amino-5-hydroxymethyl-2-methylpyrimidine diphosphate + 2-(2-Carboxy-4-methylthiazol-5-yl)ethyl phosphate <=> Thiamin monophosphate. 4-Amino-5-hydroxymethyl-2-methylpyrimidine diphosphate + 2-(2-Carboxy-4-methylthiazol-5-yl)ethyl phosphate <=> Thiamin monophosphate + Diphosphate + CO2 (R10712, EC 2.5.1.3). Catalysed by thiamine-phosphate pyrophosphorylase: thiE1, thiE3, LPU83_pLPU83d1792.
Step 9: Thiamin monophosphate <=> Thiamin diphosphate. Reaction R00617. No gene is listed for this step.

Reaction sequence 77 (genes listed for only part of it):
Step 1: Oxaloacetate + Propanoyl-CoA <=> 2-Methylcitrate. Reaction R00931. No gene is listed for this step.
Step 2: 2-Methylcitrate <=> 2-Methyl-trans-aconitate. Reaction R11263. No gene is listed for this step.
Step 3: 2-Methyl-trans-aconitate <=> (Z)-But-2-ene-1,2,3-tricarboxylate. Reaction R11264. No gene is listed for this step.
Step 4: (Z)-But-2-ene-1,2,3-tricarboxylate <=> (2S,3R)-3-Hydroxybutane-1,2,3-tricarboxylate. (2S,3R)-3-Hydroxybutane-1,2,3-tricarboxylate <=> (Z)-But-2-ene-1,2,3-tricarboxylate + H2O (R04425, EC 4.2.1.99). Catalysed by aconitate hydratase A / 2-methylisocitrate dehydratase: acnA.
Step 5: (2S,3R)-3-Hydroxybutane-1,2,3-tricarboxylate <=> Succinate. (2S,3R)-3-Hydroxybutane-1,2,3-tricarboxylate <=> Pyruvate + Succinate (R00409, EC 4.1.3.30). Catalysed by isocitrate/methylisocitrate lyase: aceA.
Step 6: Succinate <=> Fumarate. Reaction R02164 (sdhA, sdhB, sdhC, sdhD), as in step 8 of reaction sequence 4.
Step 7: Fumarate <=> (S)-Malate. Reaction R01082 (fumB, fumC), as in step 9 of reaction sequence 4.
Step 8: (S)-Malate <=> Oxaloacetate. Reaction R00342 (mdh3), as in step 10 of reaction sequence 4.

Reaction sequence 78 (genes listed for only part of it):
Step 1: L-Valine <=> 3-Methyl-2-oxobutanoic acid. Reaction R01214 (ilvE, LPU83_2905), as in step 5 of reaction sequence 5.
Step 2: 3-Methyl-2-oxobutanoic acid <=> 2-Dehydropantoate. 5,10-Methylenetetrahydrofolate + 3-Methyl-2-oxobutanoic acid + H2O <=> Tetrahydrofolate + 2-Dehydropantoate (R01226, EC 2.1.2.11). Catalysed by 3-methyl-2-oxobutanoate hydroxymethyltransferase: LPU83_3867, panB (LPU83_pLPU83d1472).
Step 3: 2-Dehydropantoate <=> (R)-Pantoate. (R)-Pantoate + NADP+ <=> 2-Dehydropantoate + NADPH + H+ (R02472, EC 1.1.1.169). Catalysed by 2-dehydropantoate 2-reductase: panE (LPU83_1779), LPU83_pLPU83d0455.
Step 4: New starting compound: L-Aspartate <=> beta-Alanine. Reaction R00489. No gene is listed for this step.
Step 5: (R)-Pantoate + beta-Alanine <=> Pantothenate. ATP + (R)-Pantoate + beta-Alanine <=> AMP + Diphosphate + Pantothenate (R02473, EC 6.3.2.1). Catalysed by pantoate--beta-alanine ligase: panC (LPU83_pLPU83d1471).

Reaction sequence 79 (genes listed for only part of it):
Step 1: Xanthine <=> Urate. Reaction R02103 (yagR, LPU83_pLPU83d1406, yagS, LPU83_pLPU83d1405, xdhA, xdhB, yagT, LPU83_pLPU83d1404), as in step 7 of reaction sequence 24.
Step 2: Urate <=> 5-Hydroxyisourate. Urate + NADH + H+ + Oxygen <=> 5-Hydroxyisourate + NAD+ + H2O (R09514, EC 1.14.13.113). Catalysed by FAD-dependent urate hydroxylase: LPU83_pLPU83d0404.
Step 3: 5-Hydroxyisourate <=> 5-Hydroxy-2-oxo-4-ureido-2,5-dihydro-1H-imidazole-5-carboxylate. 5-Hydroxyisourate + H2O <=> 5-Hydroxy-2-oxo-4-ureido-2,5-dihydro-1H-imidazole-5-carboxylate (R06601, EC 3.5.2.17). Catalysed by 5-hydroxyisourate hydrolase: pucM (LPU83_3041).
Step 4: 5-Hydroxy-2-oxo-4-ureido-2,5-dihydro-1H-imidazole-5-carboxylate <=> (S)-Allantoin. Reaction R06604. No gene is listed for this step.
Step 5: (S)-Allantoin <=> Allantoate. (S)-Allantoin + H2O <=> Allantoate (R02425, EC 3.5.2.5). Catalysed by allantoinase: pucH (LPU83_0433); allantoinase: LPU83_3046.
Step 6: Allantoate <=> Urea. Reaction R02422. No gene is listed for this step.

Reaction sequence 80 (genes listed for only part of it):
Step 1: Acetyl-CoA <=> Acetoacetyl-CoA. Reaction R00238 (fadA, phbA, LPU83_pLPU83d0283), as in step 28 of reaction sequence 61.
Step 2: Acetoacetyl-CoA + Acetyl-CoA <=> (S)-3-Hydroxy-3-methylglutaryl-CoA. Reaction R01978. No gene is listed for this step.
Step 3: (S)-3-Hydroxy-3-methylglutaryl-CoA <=> Acetoacetate + Acetyl-CoA. Reaction R01360 (LPU83_4148), as in step 8 of reaction sequence 10.
Step 4: Acetoacetate <=> (R)-3-Hydroxybutanoate. (R)-3-Hydroxybutanoate + NAD+ <=> Acetoacetate + NADH + H+ (R01361, EC 1.1.1.30). Catalysed by 3-hydroxybutyrate dehydrogenase: bdhA (LPU83_3024).
Step 5: From the product of step 3: Acetoacetate <=> Acetone. Acetoacetate <=> Acetone + CO2 (R01366, EC 4.1.1.4). Catalysed by acetoacetate decarboxylase: LPU83_pLPU83d0937.

Reaction sequence 81:
Step 1: L-Ornithine <=> L-Glutamate 5-semialdehyde. L-Ornithine + 2-Oxoglutarate <=> L-Glutamate 5-semialdehyde + L-Glutamate (R00667, EC 2.6.1.13). Catalysed by ornithine--oxo-acid transaminase: rocD (LPU83_3886).
Step 2: L-Glutamate 5-semialdehyde <=> (S)-1-Pyrroline-5-carboxylate. L-Glutamate 5-semialdehyde <=> (S)-1-Pyrroline-5-carboxylate + H2O (R03314). Non-enzymatic.
Step 3: (S)-1-Pyrroline-5-carboxylate <=> L-Proline. L-Proline + NAD+ <=> (S)-1-Pyrroline-5-carboxylate + NADH + H+ (R01248, EC 1.5.1.2). Catalysed by pyrroline-5-carboxylate reductase: proC, LPU83_pLPU83d1582. Alternatively: Reaction R01251 (proC, LPU83_pLPU83d1582), as in step 4 of reaction sequence 45.
Step 4: L-Proline <=> (S)-1-Pyrroline-5-carboxylate. Reaction R01253 (putA), as in step 1 of reaction sequence 59.

Reaction sequence 82:
Step 1: Chorismate <=> Prephenate (R01715, EC 5.4.99.5). Catalysed by chorismate mutase: tyrA (LPU83_3986).
Step 2: Prephenate <=> Phenylpyruvate. Prephenate <=> Phenylpyruvate + H2O + CO2 (R01373, EC 4.2.1.51). Catalysed by prephenate dehydratase: pheA (LPU83_0115).
Step 3: Phenylpyruvate <=> L-Phenylalanine. L-Phenylalanine + 2-Oxoglutarate <=> Phenylpyruvate + L-Glutamate (R00694, EC 2.6.1.1, 2.6.1.9). Catalysed by aspartate aminotransferase: aatA, aatB; aspartate aminotransferase: tyrB; histidinol-phosphate aminotransferase: hisC1, LPU83_3134, hisC3.

Reaction sequence 83 (genes listed for only part of it):
Step 1: L-Glutamate <=> 4-Aminobutanoate. Reaction R00261. No gene is listed for this step.
Step 2: 4-Aminobutanoate <=> Succinate semialdehyde. 4-Aminobutanoate + 2-Oxoglutarate <=> Succinate semialdehyde + L-Glutamate (R01648, EC 2.6.1.19). Catalysed by 4-aminobutyrate aminotransferase: gabT (LPU83_0163).
Step 3: Succinate semialdehyde <=> Succinate. Succinate semialdehyde + NAD+ + H2O <=> Succinate + NADH + H+ (R00713, EC 1.2.1.16). Catalysed by succinate-semialdehyde dehydrogenase / glutarate-semialdehyde dehydrogenase: gabDch (LPU83_0164), gabD1 (LPU83_pLPU83d0734), gabD5 (LPU83_pLPU83d1378), LPU83_pLPU83d1699. Alternatively: Succinate semialdehyde + NADP+ + H2O <=> Succinate + NADPH + H+ (R00714, EC 1.2.1.16, 1.2.1.79). Catalysed by succinate-semialdehyde dehydrogenase / glutarate-semialdehyde dehydrogenase: gabDch, gabD1, gabD5, LPU83_pLPU83d1699.

Reaction sequence 84 (genes listed for only part of it):
Step 1: Putrescine <=> gamma-L-Glutamylputrescine. Reaction R07414. No gene is listed for this step.
Step 2: gamma-L-Glutamylputrescine <=> gamma-Glutamyl-gamma-aminobutyraldehyde. gamma-L-Glutamylputrescine + H2O + Oxygen <=> gamma-Glutamyl-gamma-aminobutyraldehyde + Ammonia + Hydrogen peroxide (R07415, EC 1.4.3.-). Catalysed by gamma-glutamylputrescine oxidase: ordL (LPU83_0844).
Step 3: gamma-Glutamyl-gamma-aminobutyraldehyde <=> 4-(L-gamma-Glutamylamino)butanoate. gamma-Glutamyl-gamma-aminobutyraldehyde + NAD+ + H2O <=> 4-(L-gamma-Glutamylamino)butanoate + NADH + H+ (R07417, EC 1.2.1.99). Catalysed by 4-(gamma-glutamylamino)butanal dehydrogenase: dhaL (LPU83_1791). Alternatively: gamma-Glutamyl-gamma-aminobutyraldehyde + NADP+ + H2O <=> 4-(L-gamma-Glutamylamino)butanoate + NADPH + H+ (R07418, EC 1.2.1.99). Catalysed by 4-(gamma-glutamylamino)butanal dehydrogenase: dhaL.
Step 4: 4-(L-gamma-Glutamylamino)butanoate <=> 4-Aminobutanoate. Reaction R07419. No gene is listed for this step.

Reaction sequence 85 (genes listed for only part of it):
Step 1: D-Ribulose 5-phosphate <=> D-Arabinose 5-phosphate. D-Arabinose 5-phosphate <=> D-Ribulose 5-phosphate (R01530, EC 5.3.1.13). Catalysed by arabinose-5-phosphate isomerase: kpsF (LPU83_3551).
Step 2: D-Arabinose 5-phosphate <=> 3-Deoxy-D-manno-octulosonate 8-phosphate. 3-Deoxy-D-manno-octulosonate 8-phosphate + Orthophosphate <=> Phosphoenolpyruvate + D-Arabinose 5-phosphate + H2O (R03254, EC 2.5.1.55). Catalysed by 2-dehydro-3-deoxyphosphooctonate aldolase (KDO 8-P synthase): kdsA (LPU83_2564).
Step 3: 3-Deoxy-D-manno-octulosonate 8-phosphate <=> 3-Deoxy-D-manno-octulosonate. Reaction R03350. No gene is listed for this step.
Step 4: 3-Deoxy-D-manno-octulosonate <=> CMP-3-deoxy-D-manno-octulosonate. CTP + 3-Deoxy-D-manno-octulosonate <=> Diphosphate + CMP-3-deoxy-D-manno-octulosonate (R03351, EC 2.7.7.38). Catalysed by 3-deoxy-manno-octulosonate cytidylyltransferase (CMP-KDO synthetase): kdsB1 (LPU83_0114).

Reaction sequence 86 (genes listed for only part of it):
Step 1: Pyruvate <=> (R)-2-Methylmalate. Reaction R07399. No gene is listed for this step.
Step 2: (R)-2-Methylmalate <=> 2-Methylmaleate. (R)-2-Methylmalate <=> 2-Methylmaleate + H2O (R03896, EC 4.2.1.35). Catalysed by 3-isopropylmalate/(R)-2-methylmalate dehydratase large subunit: leuC; 3-isopropylmalate/(R)-2-methylmalate dehydratase small subunit: leuD.
Step 3: 2-Methylmaleate <=> D-erythro-3-Methylmalate. 2-Methylmaleate + H2O <=> D-erythro-3-Methylmalate (R03898, EC 4.2.1.35). Catalysed by 3-isopropylmalate/(R)-2-methylmalate dehydratase large subunit: leuC; 3-isopropylmalate/(R)-2-methylmalate dehydratase small subunit: leuD.
Step 4: D-erythro-3-Methylmalate <=> 2-Oxobutanoate. 2-Oxobutanoate + CO2 + NADH + H+ <=> D-erythro-3-Methylmalate + NAD+ (R00994, EC 1.1.1.85). Catalysed by 3-isopropylmalate dehydrogenase: leuB.

Reaction sequence 87 (genes listed for only part of it):
Step 1: Hydroxyproline <=> cis-4-Hydroxy-D-proline (R03296, EC 5.1.1.8). Catalysed by 4-hydroxyproline epimerase: LPU83_1797.
Step 2: cis-4-Hydroxy-D-proline <=> 1-Pyrroline-4-hydroxy-2-carboxylate. Reaction R11428. No gene is listed for this step.
Step 3: 1-Pyrroline-4-hydroxy-2-carboxylate <=> 2,5-Dioxopentanoate. 1-Pyrroline-4-hydroxy-2-carboxylate + H2O <=> 2,5-Dioxopentanoate + Ammonia (R02280, EC 3.5.4.22). Catalysed by 1-pyrroline-4-hydroxy-2-carboxylate deaminase: dapA1 (LPU83_0070).
Step 4: 2,5-Dioxopentanoate <=> 2-Oxoglutarate. 2,5-Dioxopentanoate + NADP+ + H2O <=> 2-Oxoglutarate + NADPH + H+ (R00264, EC 1.2.1.26, 1.2.1.3). Catalysed by aldehyde dehydrogenase (NAD+): LPU83_pLPU83c0179, LPU83_pLPU83d0719, LPU83_pLPU83d0736, LPU83_pLPU83d1679; 2,5-dioxopentanoate dehydrogenase: LPU83_0073.

Reaction sequence 88 (genes listed for only part of it):
Step 1: 1,6-Anhydro-N-acetyl-beta-muramate <=> N-Acetylmuramic acid 6-phosphate. ATP + 1,6-Anhydro-N-acetyl-beta-muramate + H2O <=> ADP + N-Acetylmuramic acid 6-phosphate (R12755, EC 2.7.1.170). Catalysed by anhydro-N-acetylmuramic acid kinase: anmK1 (LPU83_2332).
Step 2: N-Acetylmuramic acid 6-phosphate <=> N-Acetylmuramate. Reaction R11785. No gene is listed for this step.
Step 3: N-Acetylmuramate <=> N-Acetylmuramic acid alpha-1-phosphate. N-Acetylmuramate + ATP <=> N-Acetylmuramic acid alpha-1-phosphate + ADP (R11024, EC 2.7.1.221). Catalysed by N-acetylmuramate 1-kinase: LPU83_0029.
Step 4: N-Acetylmuramic acid alpha-1-phosphate <=> UDP-N-acetylmuramate. N-Acetylmuramic acid alpha-1-phosphate + UTP <=> UDP-N-acetylmuramate + Diphosphate (R11025, EC 2.7.7.99). Catalysed by N-acetyl-alpha-D-muramate 1-phosphate uridylyltransferase: LPU83_0028.

Reaction sequence 89 (genes listed for only part of it):
Step 1: Dimethylallyl diphosphate + Isopentenyl diphosphate <=> Geranyl diphosphate. Dimethylallyl diphosphate + Isopentenyl diphosphate <=> Diphosphate + Geranyl diphosphate (R01658, EC 2.5.1.1). Catalysed by farnesyl diphosphate synthase: ispA (LPU83_4090).
Step 2: Geranyl diphosphate + Isopentenyl diphosphate <=> trans,trans-Farnesyl diphosphate. Geranyl diphosphate + Isopentenyl diphosphate <=> Diphosphate + trans,trans-Farnesyl diphosphate (R02003, EC 2.5.1.10). Catalysed by farnesyl diphosphate synthase: ispA.
Step 3: trans,trans-Farnesyl diphosphate + Isopentenyl diphosphate <=> Geranylgeranyl diphosphate. Reaction R02061. No gene is listed for this step.

Reaction sequence 90 (genes listed for only part of it):
Step 1: L-Methionine <=> S-Adenosyl-L-methionine. Orthophosphate + Diphosphate + S-Adenosyl-L-methionine <=> ATP + L-Methionine + H2O (R00177, EC 2.5.1.6). Catalysed by S-adenosylmethionine synthetase: metK (LPU83_0459).
Step 2: S-Adenosyl-L-methionine <=> S-Adenosyl-L-homocysteine. Reaction R04858. No gene is listed for this step.
Step 3: S-Adenosyl-L-homocysteine <=> L-Homocysteine. S-Adenosyl-L-homocysteine + H2O <=> Adenosine + L-Homocysteine (R00192, EC 3.13.2.1). Catalysed by adenosylhomocysteinase: ahcY1 (LPU83_0031), ahcY3 (LPU83_0913).
Step 4: L-Serine + L-Homocysteine <=> L-Cystathionine. Reaction R01290. No gene is listed for this step.

Reaction sequence 91 (genes listed for only part of it):
Step 1: Putrescine <=> N-Acetylputrescine. Reaction R01156. No gene is listed for this step.
Step 2: N-Acetylputrescine <=> N4-Acetylaminobutanal. N-Acetylputrescine + H2O + Oxygen <=> N4-Acetylaminobutanal + Ammonia + Hydrogen peroxide (R04025, EC 1.4.3.4). Catalysed by monoamine oxidase: LPU83_pLPU83c0448.
Step 3: N4-Acetylaminobutanal <=> 4-Acetamidobutanoate. N4-Acetylaminobutanal + NAD+ + H2O <=> 4-Acetamidobutanoate + NADH + H+ (R05050, EC 1.2.1.3). Catalysed by aldehyde dehydrogenase (NAD+): LPU83_pLPU83c0179, LPU83_pLPU83d0719, LPU83_pLPU83d0736, LPU83_pLPU83d1679.
Step 4: 4-Acetamidobutanoate <=> 4-Aminobutanoate. Reaction R01987. No gene is listed for this step.

Reaction sequence 92 (genes listed for only part of it):
Step 1: Catechol <=> cis,cis-Muconate. Catechol + Oxygen <=> cis,cis-Muconate (R00817, EC 1.13.11.1). Catalysed by catechol 1,2-dioxygenase: LPU83_pLPU83c0417.
Step 2: cis,cis-Muconate <=> (S)-5-Oxo-2,5-dihydrofuran-2-acetate. Reaction R06989. No gene is listed for this step.
Step 3: (S)-5-Oxo-2,5-dihydrofuran-2-acetate <=> 2-Oxo-2,3-dihydrofuran-5-acetate. Reaction R06990. No gene is listed for this step.
Step 4: 2-Oxo-2,3-dihydrofuran-5-acetate <=> 3-Oxoadipate. 2-Oxo-2,3-dihydrofuran-5-acetate + H2O <=> 3-Oxoadipate (R02991, EC 3.1.1.24). Catalysed by 3-oxoadipate enol-lactonase: LPU83_pLPU83d0114.

Reaction sequence 93:
Step 1: Starch <=> D-Glucose 1-phosphate. Starch + Orthophosphate <=> Amylose + D-Glucose 1-phosphate (R02111, EC 2.4.1.1). Catalysed by glycogen phosphorylase: PYGL (LPU83_3591); glycogen debranching enzyme: glgX (LPU83_3596).
Step 2: D-Glucose 1-phosphate <=> D-Glucose 6-phosphate (R08639, EC 5.4.2.2). Catalysed by phosphoglucomutase: pgm.

Reaction sequence 94 (genes listed for only part of it):
Step 1: D-Glucose 1-phosphate <=> CDP-glucose. CTP + D-Glucose 1-phosphate <=> Diphosphate + CDP-glucose (R00956, EC 2.7.7.33). Catalysed by glucose-1-phosphate cytidylyltransferase: rfbF (LPU83_0088).
Step 2: CDP-glucose <=> CDP-4-dehydro-6-deoxy-D-glucose. CDP-glucose <=> CDP-4-dehydro-6-deoxy-D-glucose + H2O (R02426, EC 4.2.1.45). Catalysed by CDP-glucose 4,6-dehydratase: ddhB (LPU83_0087).
Step 3: CDP-4-dehydro-6-deoxy-D-glucose <=> CDP-4-dehydro-3,6-dideoxy-D-glucose. Reaction R03391 or R03392. No gene is listed for this step.
Step 4: CDP-4-dehydro-3,6-dideoxy-D-glucose <=> CDP-abequose. Reaction R08711. No gene is listed for this step.

Further reactions:
* 3-Oxopropanoate <=> 3-Hydroxypropanoate. 3-Hydroxypropanoate + NADP+ <=> 3-Oxopropanoate + NADPH + H+ (R09289, EC 1.1.1.-). Catalysed by 3-hydroxypropanoate dehydrogenase: rutE (LPU83_pLPU83d0938).
* 3-Hydroxypropionyl-CoA <=> Propenoyl-CoA. 3-Hydroxypropionyl-CoA <=> Propenoyl-CoA + H2O (R03045, EC 4.2.1.17). Catalysed by enoyl-CoA hydratase: LPU83_0438; 3-hydroxyacyl-CoA dehydrogenase / enoyl-CoA hydratase / 3-hydroxybutyryl-CoA epimerase: fadJ.
* Propenoyl-CoA <=> Propanoyl-CoA. Propanoyl-CoA + NADP+ <=> Propenoyl-CoA + NADPH + H+ (R00919, EC 1.3.1.-). Catalysed by acrylyl-CoA reductase (NADPH): yhdH (LPU83_pLPU83d1251).
* Catechol <=> 2-Hydroxymuconate semialdehyde. Catechol + Oxygen <=> 2-Hydroxymuconate semialdehyde (R00816, EC 1.13.11.2). Catalysed by catechol 2,3-dioxygenase: LPU83_1216.
* 2-Hydroxymuconate <=> gamma-Oxalocrotonate (R03966, EC 5.3.2.6). Catalysed by 4-oxalocrotonate tautomerase: LPU83_3290.
* 4-Methylcatechol <=> 2-Hydroxy-5-methyl-cis,cis-muconic semialdehyde. 4-Methylcatechol + Oxygen <=> 2-Hydroxy-5-methyl-cis,cis-muconic semialdehyde (R05295, EC 1.13.11.2). Catalysed by catechol 2,3-dioxygenase: LPU83_1216.
* 2-Hydroxy-5-methyl-cis,cis-muconate <=> 2-Oxo-5-methyl-cis-muconate (R05389, EC 5.3.2.6). Catalysed by 4-oxalocrotonate tautomerase: LPU83_3290.
* Pyruvate <=> Oxaloacetate. ATP + Pyruvate + HCO3- <=> ADP + Orthophosphate + Oxaloacetate (R00344, EC 6.4.1.1). Catalysed by pyruvate carboxylase: pyc (LPU83_4099).
* Acetoacetyl-CoA <=> (R)-3-Hydroxybutanoyl-CoA. (R)-3-Hydroxybutanoyl-CoA + NADP+ <=> Acetoacetyl-CoA + NADPH + H+ (R01977, EC 1.1.1.36). Catalysed by acetoacetyl-CoA reductase: phbB (LPU83_4082).
* (2S)-Ethylmalonyl-CoA <=> (2R)-Ethylmalonyl-CoA (R09979, EC 5.1.99.1). Catalysed by methylmalonyl-CoA/ethylmalonyl-CoA epimerase: gloA1.
* 2-Oxoglutarate <=> L-Glutamate. L-Glutamate + NADP+ + H2O <=> 2-Oxoglutarate + Ammonia + NADPH + H+ (R00248, EC 1.4.1.13). Catalysed by glutamate synthase (NADPH) large chain: gltB3 (LPU83_3559); glutamate synthase (NADPH) small chain: gltD (LPU83_3558).
* 5'-Methylthioadenosine <=> 5-Methylthio-D-ribose. 5'-Methylthioadenosine + H2O <=> Adenine + 5-Methylthio-D-ribose (R01401, EC 3.2.2.9). Catalysed by adenosylhomocysteine nucleosidase: pfs (LPU83_0365).
* 5'-Methylthioadenosine <=> S-Methyl-5-thio-D-ribose 1-phosphate. 5'-Methylthioadenosine + Orthophosphate <=> Adenine + S-Methyl-5-thio-D-ribose 1-phosphate (R01402, EC 2.4.2.28). Catalysed by purine-nucleoside/S-methyl-5'-thioadenosine phosphorylase / adenosine deaminase: LPU83_2916.
* Geranylgeranyl diphosphate <=> Prephytoene diphosphate. 2 Geranylgeranyl diphosphate <=> Diphosphate + Prephytoene diphosphate (R02065, EC 2.5.1.32). Catalysed by 15-cis-phytoene synthase: crtB (LPU83_1886).
* Prephytoene diphosphate <=> 15-cis-Phytoene. Prephytoene diphosphate <=> Diphosphate + 15-cis-Phytoene (R04218, EC 2.5.1.32). Catalysed by 15-cis-phytoene synthase: crtB.
* (5S,6S)-6-Amino-5-hydroxycyclohexa-1,3-diene-1-carboxylate <=> (1R,6S)-6-Amino-5-oxocyclohex-2-ene-1-carboxylate (R09707, EC 5.3.3.17). Catalysed by trans-2,3-dihydro-3-hydroxyanthranilate isomerase: LPU83_2634, phzF (LPU83_3475).
* 5-Oxopentanoate <=> Glutarate. 5-Oxopentanoate + NAD+ + H2O <=> Glutarate + NADH + H+ (R02401, EC 1.2.1.20). Catalysed by succinate-semialdehyde dehydrogenase / glutarate-semialdehyde dehydrogenase: gabDch, gabD1, gabD5, LPU83_pLPU83d1699.
* (S)-2-Hydroxyglutarate <=> 2-Oxoglutarate. (S)-2-Hydroxyglutarate + Quinone <=> 2-Oxoglutarate + Hydroquinone (R12217, EC 1.1.5.13). Catalysed by (S)-2-hydroxyglutarate dehydrogenase: lhgO (LPU83_pLPU83d1806).
* Glutarate <=> Glutaryl-CoA. Glutarate + Succinyl-CoA <=> Glutaryl-CoA + Succinate (R13035, EC 2.8.3.-). Catalysed by glutaryl-CoA transferase: caiB (LPU83_2763).
* Glutaryl-CoA <=> Crotonoyl-CoA. Glutaryl-CoA + Electron-transferring flavoprotein <=> Crotonoyl-CoA + Reduced electron-transferring flavoprotein + CO2 (R02488, EC 1.3.8.6). Catalysed by glutaryl-CoA dehydrogenase: Gcdh (LPU83_pLPU83d0051).
* D-Lysine <=> 6-Amino-2-oxohexanoate (R13034). Catalysed by D-lysine oxidase: LPU83_0689, dadA3 (LPU83_0880).
* Delta1-Piperideine-2-carboxylate <=> L-Pipecolate. L-Pipecolate + NADP+ <=> Delta1-Piperideine-2-carboxylate + NADPH + H+ (R02203, EC 1.5.1.21). Catalysed by delta1-piperideine-2-carboxylate reductase: LPU83_0072.
* L-Pipecolate <=> (S)-2,3,4,5-Tetrahydropyridine-2-carboxylate. (S)-2,3,4,5-Tetrahydropyridine-2-carboxylate <=> L-Pipecolate (R08414). Catalysed by L-pipecolate oxidase: LPU83_4043.
* L-2-Aminoadipate 6-semialdehyde <=> L-2-Aminoadipate (R13037). Catalysed by L-aminoadipate-semialdehyde dehydrogenase: LPU83_4042, alh-9 (LPU83_pLPU83d0021).
* 2-Oxoadipate <=> (R)-2-Hydroxyglutarate. 2-Oxoadipate + Oxygen <=> (R)-2-Hydroxyglutarate + CO2 (R13011, EC 1.13.11.93). Catalysed by 2-oxoadipate dioxygenase/decarboxylase: ydcJ (LPU83_pLPU83d0020).
* Hydroxypyruvate <=> D-Glycerate. D-Glycerate + NAD+ <=> Hydroxypyruvate + NADH + H+ (R01388, EC 1.1.1.26, 1.1.1.81). Catalysed by glyoxylate reductase: gyaR1 (LPU83_0104); glyoxylate/hydroxypyruvate reductase: LPU83_0252, LPU83_pLPU83d0743.
* D-Glycerate <=> 2-Phospho-D-glycerate. D-Glycerate + ATP <=> 2-Phospho-D-glycerate + ADP (R08572, EC 2.7.1.165). Catalysed by glycerate 2-kinase: ttuD (LPU83_2049).
* 2-Phosphoglycolate <=> Glycolate. 2-Phosphoglycolate + H2O <=> Glycolate + Orthophosphate (R01334, EC 3.1.3.18). Catalysed by phosphoglycolate phosphatase: gph (LPU83_0955), LPU83_2241, gph1 (LPU83_2352).
* Glycolate + Oxygen <=> Glyoxylate + Hydrogen peroxide (R00475, EC 1.1.3.15). Catalysed by glycolate dehydrogenase FAD-linked subunit: glcD (LPU83_0917); glycolate dehydrogenase FAD-binding subunit: glcE (LPU83_0918); glycolate dehydrogenase iron-sulfur subunit: glcF (LPU83_0919).
* Hydroxypyruvate <=> D-Glycerate. D-Glycerate + NADP+ <=> Hydroxypyruvate + NADPH + H+ (R01392, EC 1.1.1.79, 1.1.1.81). Catalysed by glyoxylate/hydroxypyruvate reductase: LPU83_0252, LPU83_pLPU83d0743.
* Demethylmenaquinol <=> Menaquinol. Demethylmenaquinol + S-Adenosyl-L-methionine <=> Menaquinol + S-Adenosyl-L-homocysteine (R09736, EC 2.1.1.163). Catalysed by demethylmenaquinone methyltransferase / 2-methoxy-6-polyprenyl-1,4-benzoquinol methylase: ubiE.
* Xylitol <=> D-Xylulose. Xylitol + NAD+ <=> D-Xylulose + NADH + H+ (R01896, EC 1.1.1.9). Catalysed by D-xylulose reductase: LPU83_pLPU83d0057.
* D-Xylulose <=> D-Xylulose 5-phosphate. ATP + D-Xylulose <=> ADP + D-Xylulose 5-phosphate (R01639, EC 2.7.1.17). Catalysed by xylulokinase: xylB (LPU83_3668), LPU83_pLPU83d0396.
* trans-Cinnamate <=> cis-3-(3-Carboxyethenyl)-3,5-cyclohexadiene-1,2-diol. trans-Cinnamate + Oxygen + NADH + H+ <=> cis-3-(3-Carboxyethenyl)-3,5-cyclohexadiene-1,2-diol + NAD+ (R06783, EC 1.14.12.19). Catalysed by 3-phenylpropionate/trans-cinnamate dioxygenase ferredoxin reductase component: LPU83_1320, mocF1 (LPU83_2621), mocF3 (LPU83_3868); 3-phenylpropionate/trans-cinnamate dioxygenase ferredoxin component: CAO (LPU83_2620), mocE (LPU83_3869).
* p-Tolualdehyde <=> Toluate. p-Tolualdehyde + NADP+ + H2O <=> Toluate + NADPH + H+ (R05289, EC 1.2.1.28). Catalysed by benzaldehyde dehydrogenase (NAD): LPU83_1915.
* 2-Methylbenzaldehyde <=> o-Toluate. 2-Methylbenzaldehyde + NADP+ + H2O <=> o-Toluate + NADPH + H+ (R05663, EC 1.2.1.28). Catalysed by benzaldehyde dehydrogenase (NAD): LPU83_1915.
* 3-Methylbenzaldehyde <=> m-Methylbenzoate. 3-Methylbenzaldehyde + NADP+ + H2O <=> m-Methylbenzoate + NADPH + H+ (R05664, EC 1.2.1.28). Catalysed by benzaldehyde dehydrogenase (NAD): LPU83_1915.
* Coproporphyrin III <=> Fe-coproporphyrin III. Fe-coproporphyrin III + 2 H+ <=> Coproporphyrin III + Fe2+ (R11329, EC 4.99.1.9). Catalysed by protoporphyrin/coproporphyrin ferrochelatase: hemH.
* Oxaloacetate <=> Phosphoenolpyruvate. ATP + Oxaloacetate <=> ADP + Phosphoenolpyruvate + CO2 (R00341, EC 4.1.1.49). Catalysed by phosphoenolpyruvate carboxykinase (ATP): pckA (LPU83_0037).
* L-Galactose <=> L-Galactono-1,4-lactone. L-Galactose + NAD+ <=> L-Galactono-1,4-lactone + NADH + H+ (R07675, EC 1.1.1.122). Catalysed by D-threo-aldose 1-dehydrogenase: LPU83_0570.
* Oxaloacetate <=> L-Aspartate. L-Aspartate + 2-Oxoglutarate <=> Oxaloacetate + L-Glutamate (R00355, EC 2.6.1.1). Catalysed by aspartate aminotransferase: aatA, aatB; aspartate aminotransferase: tyrB.
* Glycine <=> 5-Aminolevulinate. Succinyl-CoA + Glycine <=> 5-Aminolevulinate + CoA + CO2 (R00830, EC 2.3.1.37). Catalysed by 5-aminolevulinate synthase: hemA (LPU83_3877).
* Sirohydrochlorin <=> Siroheme. Siroheme + 2 H+ <=> Fe2+ + Sirohydrochlorin (R02864, EC 4.99.1.4). Catalysed by uroporphyrin-III C-methyltransferase / precorrin-2 dehydrogenase / sirohydrochlorin ferrochelatase: cysG1, cysG3.
* N-Acetyl-L-citrulline <=> L-Citrulline. N-Acetyl-L-citrulline + H2O <=> Acetate + L-Citrulline (R09107, EC 3.5.1.16). Catalysed by acetylornithine deacetylase: LPU83_pLPU83d0744.
* Anthraniloyl-CoA <=> 2-Methylquinolin-4-ol. Anthraniloyl-CoA + 2 Malonyl-CoA <=> 2-Methylquinolin-4-ol + 3 CO2 + 3 CoA (R12049, EC 2.3.1.-). Catalysed by acyl carrier protein: acpP (LPU83_1400), LPU83_pLPU83d0222.
* Indoleglycerol phosphate <=> Indole. Indoleglycerol phosphate <=> Indole + D-Glyceraldehyde 3-phosphate (R02340, EC 4.2.1.20). Catalysed by tryptophan synthase alpha chain: trpA; tryptophan synthase beta chain: trpB.
* Acetate <=> Acetyl phosphate. ATP + Acetate <=> ADP + Acetyl phosphate (R00315, EC 2.7.2.1). Catalysed by acetate kinase: ackA (LPU83_2069).
* Acetate <=> Acetyl-CoA. ATP + Acetate + CoA <=> AMP + Diphosphate + Acetyl-CoA (R00235, EC 6.2.1.1). Catalysed by acetyl-CoA synthetase: LPU83_3792, acs (LPU83_4193).
* L-Gulonate <=> L-Gulono-1,4-lactone. L-Gulono-1,4-lactone + H2O <=> L-Gulonate (R02933, EC 3.1.1.17). Catalysed by gluconolactonase: LPU83_3729.
* 5,10-Methylenetetrahydrofolate <=> 5-Methyltetrahydrofolate. 5-Methyltetrahydrofolate + NAD+ <=> 5,10-Methylenetetrahydrofolate + NADH + H+ (R07168, EC 1.5.1.54). Catalysed by methylenetetrahydrofolate reductase (NADH): metF (LPU83_2757).
* 5-Aminopentanal <=> 5-Aminopentanoate. 5-Aminopentanal + NAD+ + H2O <=> 5-Aminopentanoate + NADH + H+ (R12215, EC 1.2.1.19). Catalysed by aminobutyraldehyde dehydrogenase: LPU83_3694.
* Thiamin monophosphate <=> Thiamine. Thiamin monophosphate + H2O <=> Thiamine + Orthophosphate (R02135, EC 3.1.3.100). Catalysed by ribosome biogenesis GTPase / thiamine phosphate phosphatase: rsgA (LPU83_pLPU83d0545).
* Thiamine <=> Thiamin diphosphate. ATP + Thiamine <=> AMP + Thiamin diphosphate (R00619, EC 2.7.6.2). Catalysed by thiamine pyrophosphokinase: LPU83_4070.
* UDP-N-acetyl-alpha-D-glucosamine <=> UDP-2-acetamido-4-dehydro-2,6-dideoxyglucose. UDP-N-acetyl-alpha-D-glucosamine <=> UDP-2-acetamido-4-dehydro-2,6-dideoxyglucose + H2O (R10266, EC 4.2.1.135). Catalysed by UDP-N-acetylglucosamine 4,6-dehydratase: LPU83_pLPU83d1458.
* 2-trans,6-trans-Farnesal <=> Farnesoic acid. 2-trans,6-trans-Farnesal + NAD+ + H2O <=> Farnesoic acid + NADH + H+ (R08146, EC 1.2.1.3). Catalysed by aldehyde dehydrogenase (NAD+): LPU83_pLPU83c0179, LPU83_pLPU83d0719, LPU83_pLPU83d0736, LPU83_pLPU83d1679.
* Maleic acid <=> Fumarate (R01087, EC 5.2.1.1). Catalysed by maleate isomerase: LPU83_pLPU83d1321.

Name of this pathway: Metabolic pathways - Rhizobium favelukesii
KEGG pathway rhl01100
